Fatty acid biosynthesis in an organism or community that the file does not name
Subsystem of ModelinRefCondition_ade (SystemsBioinformatics/cbmpy), a genome-scale metabolic model of an organism or community that the file does not name. It holds 30 reactions.
The model file names no subsystems; reactions are grouped by the subsystem or pathway that their identifiers have in BiGG, VMH, KEGG or MetaCyc, so a group may be only a fragment of its pathway.

reaction | equation | compartment | EC | gene rule | PMID
stearoyl-CoA desaturase (delta-9 desaturase) | 2 H+ + O2 + Octadecanoyl-ACP (n-C18_0ACP) + 2 Reduced ferredoxin → 2 H2O + cis-octadec-9-enoyl-[acyl-carrier protein] (n-C18_1) + 2 Oxidized ferredoxin | cytosol | - | - | -
glycerol-3-phosphate acyltransferase (C18_1) | cis-octadec-9-enoyl-[acyl-carrier protein] (n-C18_1) + Glycerol 3-phosphate → acyl carrier protein + 1-octadec-9-enoyl-sn-glycerol 3-phosphate | cytosol | - | - | -
1-octadec-enoyl-sn-glycerol 3-phosphate O-acyltransferase (n-C18_1) | 1-octadec-9-enoyl-sn-glycerol 3-phosphate + cis-octadec-9-enoyl-[acyl-carrier protein] (n-C18_1) → acyl carrier protein + 1,2-dioctadec-9-enoyl-sn-glycerol 3-phosphate | cytosol | - | - | -
CDP-diacylglycerol synthetase (n-C18_1) | H+ + 1,2-dioctadec-9-enoyl-sn-glycerol 3-phosphate + CTP → Diphosphate + CDP-1,2-dioctadec-9-enoylglycerol | cytosol | - | - | -
Phosphatidylglycerol synthase (n-C18_1) | CDP-1,2-dioctadec-9-enoylglycerol + Glycerol 3-phosphate → H+ + CMP + Phosphatidylglycerophosphate (dioctadec-9-enoyl, n-C18_1) | cytosol | - | - | -
phosphatidylglycerol phosphate phosphatase (n-C18_1) | H2O + Phosphatidylglycerophosphate (dioctadec-9-enoyl, n-C18_1) → Phosphate + Phosphatidylglycerol (dioctadec-9-enoyl, n-C18_1) | cytosol | - | - | -
stearoyl-CoA desaturase (delta-12 desaturase) | 2 H+ + O2 + cis-octadec-9-enoyl-[acyl-carrier protein] (n-C18_1) + 2 Reduced ferredoxin → 2 H2O + linoleoyl-ACP (n-C18_2ACP) + 2 Oxidized ferredoxin | cytosol | - | - | -
stearoyl-CoA desaturase (delta-6 desaturase) | 2 H+ + O2 + linoleoyl-ACP (n-C18_2ACP) + 2 Reduced ferredoxin → 2 H2O + G-linolenoilACP + 2 Oxidized ferredoxin | cytosol | - | - | -
1-octadec-enoyl-sn-glycerol 3-phosphate O-acyltransferase (n-C18_3) | 1-octadec-6-9-12trienoyl-sn-glycerol 3-phosphate + G-linolenoilACP → acyl carrier protein + 1,2-dioctadec-6-9-12-trienoyl-sn-glycerol 3-phosphate | cytosol | - | - | -
CDP-diacylglycerol synthetase (n-C18_3) | H+ + 1,2-dioctadec-6-9-12-trienoyl-sn-glycerol 3-phosphate + CTP → Diphosphate + CDP-1,2-dioctadec-6-9-12-trienoylglycerol | cytosol | - | - | -
Phosphatidylglycerol synthase (n-C18_3) | CDP-1,2-dioctadec-6-9-12-trienoylglycerol + Glycerol 3-phosphate → H+ + CMP + Phosphatidylglycerophosphate (dioctadec-6-9-12-trienoyl, n-C18_3) | cytosol | - | - | -
phosphatidylglycerol phosphate phosphatase (n-C18_3) | H2O + Phosphatidylglycerophosphate (dioctadec-6-9-12-trienoyl, n-C18_3) → Phosphate + Phosphatidylglycerol (dioctadec-6-9-12-trienoyl, n-C18_3) | cytosol | - | - | -
glycerol-3-phosphate acyltransferase (C18_4) | G-linolenoilACP + Glycerol 3-phosphate → acyl carrier protein + 1-octadec-6-9-12trienoyl-sn-glycerol 3-phosphate | cytosol | - | - | -
1-octadec-enoyl-sn-glycerol 3-phosphate O-acyltransferase (n-C18_2) | 1-octadec-9-12-dienoyl-sn-glycerol 3-phosphate + linoleoyl-ACP (n-C18_2ACP) → acyl carrier protein + 1,2-dioctadec-9-12-dienoyl-sn-glycerol 3-phosphate | cytosol | - | - | -
CDP-diacylglycerol synthetase (n-C18_2) | H+ + 1,2-dioctadec-9-12-dienoyl-sn-glycerol 3-phosphate + CTP → Diphosphate + CDP-1,2-dioctadec-9-12-dienoylglycerol | cytosol | - | - | -
Phosphatidylglycerol synthase (n-C18_2) | CDP-1,2-dioctadec-9-12-dienoylglycerol + Glycerol 3-phosphate → H+ + CMP + Phosphatidylglycerophosphate (dioctadec-9-12-dienoyl, n-C18_2) | cytosol | - | - | -
phosphatidylglycerol phosphate phosphatase (n-C18_2) | H2O + Phosphatidylglycerophosphate (dioctadec-9-12-dienoyl, n-C18_2) → Phosphate + Phosphatidylglycerol (dioctadec-9-12-dienoyl, n-C18_2) | cytosol | - | - | -
stearoyl-CoA desaturase (delta-15 desaturase) | 2 H+ + O2 + linoleoyl-ACP (n-C18_2ACP) + 2 Reduced ferredoxin → 2 H2O + 2 Oxidized ferredoxin + A-lineloyl-ACP (n-C18_3ACP) | cytosol | - | - | -
glycerol-3-phosphate acyltransferase (C18_3) | A-lineloyl-ACP (n-C18_3ACP) + Glycerol 3-phosphate → acyl carrier protein + 1-octadec-9-12-15-trienoyl-sn-glycerol 3-phosphate | cytosol | - | - | -
1-octadec-enoyl-sn-glycerol 3-phosphate O-acyltransferase (n-C18_3) | A-lineloyl-ACP (n-C18_3ACP) + 1-octadec-9-12-15-trienoyl-sn-glycerol 3-phosphate → acyl carrier protein + 1,2-dioctadec-9-12-15-trienoyl-sn-glycerol 3-phosphate | cytosol | - | - | -
CDP-diacylglycerol synthetase (n-C18_3) | H+ + 1,2-dioctadec-9-12-15-trienoyl-sn-glycerol 3-phosphate + CTP → Diphosphate + CDP-1,2-dioctadec-9-12-15-trienoylglycerol | cytosol | - | - | -
Phosphatidylglycerol synthase (n-C18_3) | CDP-1,2-dioctadec-9-12-15-trienoylglycerol + Glycerol 3-phosphate → H+ + CMP + Phosphatidylglycerophosphate (dioctadec-9-12-15-trienoyl, n-C18_3) | cytosol | - | - | -
phosphatidylglycerol phosphate phosphatase (n-C18_3) | H2O + Phosphatidylglycerophosphate (dioctadec-9-12-15-trienoyl, n-C18_3) → Phosphate + Phosphatidylglycerol (dioctadec-9-12-15-trienoyl, n-C18_3) | cytosol | - | - | -
stearoyl-CoA desaturase (delta-6 desaturase) | 2 H+ + O2 + 2 Reduced ferredoxin + A-lineloyl-ACP (n-C18_3ACP) → 2 H2O + OctadecatetraenoilACP + 2 Oxidized ferredoxin | cytosol | - | - | -
glycerol-3-phosphate acyltransferase (C18_3) | OctadecatetraenoilACP + Glycerol 3-phosphate → acyl carrier protein + 1-octadec-6-9-12-15-tetraenoyl-sn-glycerol 3-phosphate | cytosol | - | - | -
1-octadec-enoyl-sn-glycerol 3-phosphate O-acyltransferase (n-C18_4) | 1-octadec-6-9-12-15-tetraenoyl-sn-glycerol 3-phosphate + OctadecatetraenoilACP → acyl carrier protein + 1,2-dioctadec-6-9-12-15-tetraenoyl-sn-glycerol 3-phosphate | cytosol | - | - | -
CDP-diacylglycerol synthetase (n-C18_4) | H+ + 1,2-dioctadec-6-9-12-15-tetraenoyl-sn-glycerol 3-phosphate + CTP → Diphosphate + CDP-1,2-dioctadec-6-9-12-15-tetraenoylglycerol | cytosol | - | - | -
Phosphatidylglycerol synthase (n-C18_4) | CDP-1,2-dioctadec-6-9-12-15-tetraenoylglycerol + Glycerol 3-phosphate → H+ + CMP + Phosphatidylglycerophosphate (dioctadec-6-9-12-15-tetraenoyl, n-C18_4) | cytosol | - | - | -
phosphatidylglycerol phosphate phosphatase (n-C18_4) | H2O + Phosphatidylglycerophosphate (dioctadec-6-9-12-15-tetraenoyl, n-C18_4) → Phosphate + Phosphatidylglycerol (dioctadec-6-9-12-15-tetraenoyl, n-C18_4) | cytosol | - | - | -
glycerol-3-phosphate acyltransferase (C18_2) | linoleoyl-ACP (n-C18_2ACP) + Glycerol 3-phosphate → acyl carrier protein + 1-octadec-9-12-dienoyl-sn-glycerol 3-phosphate | cytosol | - | - | -